# Carbon metabolism - Arabidopsis thaliana (thale cress)
KEGG pathway ath01200
Organism: Arabidopsis thaliana (thale cress) (Eukaryotes > Plants > Eudicots > Mustard family)
Class: Pathway map

Carbon metabolism is the most basic aspect of life. This map presents an overall view of central carbon metabolism, where the number of carbons is shown for each compound denoted by a circle, excluding a cofactor (CoA, CoM, THF, or THMPT) that is replaced by an asterisk. The map contains carbon utilization pathways of glycolysis (map00010), pentose phosphate pathway (map00030), and citrate cycle (map00020), and six known carbon fixation pathways (map00710 and map00720) as well as some pathways of methane metabolism (map00680). The six carbon fixation pathways are: (1) reductive pentose phosphate cycle (Calvin cycle) in plants and cyanobacteria that perform oxygenic photosynthesis, (2) reductive citrate cycle in photosynthetic green sulfur bacteria and some chemolithoautotrophs, (3) 3-hydroxypropionate bi-cycle in photosynthetic green nonsulfur bacteria, two variants of 4-hydroxybutyrate pathways in Crenarchaeota called (4) hydroxypropionate-hydroxybutyrate cycle and (5) dicarboxylate-hydroxybutyrate cycle, and (6) reductive acetyl-CoA pathway in methanogenic bacteria.

Reductive pentose phosphate cycle (Calvin cycle) (module M00165, complete in this genome)
Step 1: CO2 + D-Ribulose 1,5-bisphosphate => 3-Phospho-D-glycerate. D-Ribulose 1,5-bisphosphate + CO2 + H2O <=> 2 3-Phospho-D-glycerate (R00024, EC 4.1.1.39). Catalysed by ribulose-bisphosphate carboxylase large chain: rbcL (ArthCp030); ribulose-bisphosphate carboxylase small chain: RBCS1A (AT1G67090), RBCS3B (AT5G38410), RBCS2B (AT5G38420), RBCS1B (AT5G38430).
Step 2: 3-Phospho-D-glycerate <=> 3-Phospho-D-glyceroyl phosphate. ATP + 3-Phospho-D-glycerate <=> ADP + 3-Phospho-D-glyceroyl phosphate (R01512, EC 2.7.2.3). Catalysed by phosphoglycerate kinase: AT1G56190, PGK (AT1G79550), PGK1 (AT3G12780).
Step 3: 3-Phospho-D-glyceroyl phosphate <=> D-Glyceraldehyde 3-phosphate. D-Glyceraldehyde 3-phosphate + Orthophosphate + NAD+ <=> 3-Phospho-D-glyceroyl phosphate + NADH + H+ (R01061, EC 1.2.1.12). Catalysed by glyceraldehyde 3-phosphate dehydrogenase (phosphorylating): GAPC2 (AT1G13440), GAPCP-2 (AT1G16300), GAPCP-1 (AT1G79530), GAPC1 (AT3G04120). Alternatively: D-Glyceraldehyde 3-phosphate + Orthophosphate + NADP+ <=> 3-Phospho-D-glyceroyl phosphate + NADPH + H+ (R01063, EC 1.2.1.13). Catalysed by glyceraldehyde-3-phosphate dehydrogenase (NADP+) (phosphorylating): GAPA-2 (AT1G12900), GAPB (AT1G42970), GAPA (AT3G26650).
Step 4: D-Glyceraldehyde 3-phosphate <=> Glycerone phosphate (R01015, EC 5.3.1.1). Catalysed by triosephosphate isomerase (TIM): TIM (AT2G21170), TPI (AT3G55440).
Step 5: D-Glyceraldehyde 3-phosphate + Glycerone phosphate <=> D-Fructose 1,6-bisphosphate. D-Fructose 1,6-bisphosphate <=> Glycerone phosphate + D-Glyceraldehyde 3-phosphate (R01068, EC 4.1.2.13). Catalysed by fructose-bisphosphate aldolase, class I: PDE345 (AT2G01140), FBA1 (AT2G21330), FBA6 (AT2G36460), FBA8 (AT3G52930), FBA7 (AT4G26520), FBA5 (AT4G26530), FBA2 (AT4G38970), FBA4 (AT5G03690).
Step 6: D-Fructose 1,6-bisphosphate => D-Fructose 6-phosphate. D-Fructose 1,6-bisphosphate + H2O <=> D-Fructose 6-phosphate + Orthophosphate (R00762, EC 3.1.3.11). Catalysed by fructose-1,6-bisphosphatase I: FBP (AT1G43670), HCEF1 (AT3G54050), AT5G64380.
Step 7: D-Fructose 6-phosphate + D-Glyceraldehyde 3-phosphate <=> D-Erythrose 4-phosphate + D-Xylulose 5-phosphate (R01067, EC 2.2.1.1). Catalysed by transketolase: AT2G45290, AT3G60750.
Step 8: D-Erythrose 4-phosphate + Glycerone phosphate => Sedoheptulose 1,7-bisphosphate. Sedoheptulose 1,7-bisphosphate <=> Glycerone phosphate + D-Erythrose 4-phosphate (R01829, EC 4.1.2.13). Catalysed by fructose-bisphosphate aldolase, class I: PDE345, FBA1, FBA6, FBA8, FBA7, FBA5, FBA2, FBA4.
Step 9: From the product of step 7: D-Erythrose 4-phosphate + D-Fructose 6-phosphate <=> Sedoheptulose 7-phosphate + D-Glyceraldehyde 3-phosphate. Sedoheptulose 7-phosphate + D-Glyceraldehyde 3-phosphate <=> D-Erythrose 4-phosphate + D-Fructose 6-phosphate (R08575, EC 2.2.1.2). Catalysed by transaldolase: AT1G12230, TRA2 (AT5G13420).
Step 10: From the product of step 8: Sedoheptulose 1,7-bisphosphate => Sedoheptulose 7-phosphate. Sedoheptulose 1,7-bisphosphate + H2O <=> Sedoheptulose 7-phosphate + Orthophosphate (R01845, EC 3.1.3.37). Catalysed by sedoheptulose-bisphosphatase: SBPASE (AT3G55800).
Step 11: Sedoheptulose 7-phosphate + D-Glyceraldehyde 3-phosphate <=> D-Ribose 5-phosphate + D-Xylulose 5-phosphate (R01641, EC 2.2.1.1). Catalysed by transketolase: AT2G45290, AT3G60750.
Step 12: D-Ribose 5-phosphate <=> D-Ribulose 5-phosphate (R01056, EC 5.3.1.6). Catalysed by ribose 5-phosphate isomerase A: RSW10 (AT1G71100), RPI2 (AT2G01290), EMB3119 (AT3G04790), AT5G44520.
Step 13: From the product of step 11: D-Xylulose 5-phosphate <=> D-Ribulose 5-phosphate. D-Ribulose 5-phosphate <=> D-Xylulose 5-phosphate (R01529, EC 5.1.3.1). Catalysed by ribulose-phosphate 3-epimerase: AT1G63290, AT3G01850, RPE (AT5G61410).
Step 14: D-Ribulose 5-phosphate => D-Ribulose 1,5-bisphosphate. ATP + D-Ribulose 5-phosphate <=> ADP + D-Ribulose 1,5-bisphosphate (R01523, EC 2.7.1.19). Catalysed by phosphoribulokinase: PRK (AT1G32060).

Photorespiration (module M00532, complete in this genome)
Step 1: D-Ribulose 1,5-bisphosphate => 2-Phosphoglycolate + 3-Phospho-D-glycerate. D-Ribulose 1,5-bisphosphate + Oxygen <=> 3-Phospho-D-glycerate + 2-Phosphoglycolate (R03140, EC 4.1.1.39). Catalysed by ribulose-bisphosphate carboxylase large chain: rbcL; ribulose-bisphosphate carboxylase small chain: RBCS1A, RBCS3B, RBCS2B, RBCS1B.
Step 2: 2-Phosphoglycolate => Glycolate. 2-Phosphoglycolate + H2O <=> Glycolate + Orthophosphate (R01334, EC 3.1.3.18). Catalysed by phosphoglycolate phosphatase: PGLP1 (AT5G36700), AT5G36790, PGLP2 (AT5G47760).
Step 3: Glycolate + Oxygen <=> Glyoxylate + Hydrogen peroxide (R00475, EC 1.1.3.15). Catalysed by (S)-2-hydroxy-acid oxidase: HAOX1 (AT3G14130), HAOX2 (AT3G14150), GOX2 (AT3G14415), GOX1 (AT3G14420), GOX3 (AT4G18360).
Step 4: Hydrogen peroxide => Oxygen. 2 Hydrogen peroxide <=> Oxygen + 2 H2O (R00009, EC 1.11.1.6). Catalysed by catalase: CAT3 (AT1G20620), CAT1 (AT1G20630), CAT2 (AT4G35090).
Step 5: From the product of step 3: Glyoxylate + L-Glutamate => 2-Oxoglutarate + Glycine. Glycine + 2-Oxoglutarate <=> Glyoxylate + L-Glutamate (R00372, EC 2.6.1.4, 2.6.1.44). Catalysed by alanine-glyoxylate transaminase / (R)-3-amino-2-methylpropionate-pyruvate transaminase: AGT3 (AT2G38400), PYD4 (AT3G08860), AGT2 (AT4G39660); alanine-glyoxylate transaminase / serine-glyoxylate transaminase / serine-pyruvate transaminase: AGT (AT2G13360); glutamate--glyoxylate aminotransferase: GGT1 (AT1G23310), AOAT2 (AT1G70580).
- Alternative to step 5: Glyoxylate => Glycine. L-Alanine + Glyoxylate <=> Pyruvate + Glycine (R00369, EC 2.6.1.44). Catalysed by alanine-glyoxylate transaminase / (R)-3-amino-2-methylpropionate-pyruvate transaminase: AGT3, PYD4, AGT2; alanine-glyoxylate transaminase / serine-glyoxylate transaminase / serine-pyruvate transaminase: AGT; glutamate--glyoxylate aminotransferase: GGT1, AOAT2.
Step 6: Glycine => L-Serine. 5,10-Methylenetetrahydrofolate + Glycine + H2O <=> Tetrahydrofolate + L-Serine (R00945, EC 2.1.2.1). Catalysed by glycine hydroxymethyltransferase: SHM6 (AT1G22020), SHM7 (AT1G36370), EDA36 (AT4G13890), SHM4 (AT4G13930), SHM3 (AT4G32520), SHM1 (AT4G37930), SHM2 (AT5G26780).
Step 7: L-Serine + Glyoxylate <=> Hydroxypyruvate + Glycine (R00588, EC 2.6.1.45). Catalysed by alanine-glyoxylate transaminase / serine-glyoxylate transaminase / serine-pyruvate transaminase: AGT.
Step 8: Hydroxypyruvate => D-Glycerate. D-Glycerate + NAD+ <=> Hydroxypyruvate + NADH + H+ (R01388, EC 1.1.1.29, 1.1.1.81). Catalysed by glycerate dehydrogenase: HPR (AT1G68010); glyoxylate/hydroxypyruvate reductase: HPR3 (AT1G12550), AT1G79870. Alternatively: D-Glycerate + NADP+ <=> Hydroxypyruvate + NADPH + H+ (R01392, EC 1.1.1.79, 1.1.1.81). Catalysed by glyoxylate/hydroxypyruvate reductase: HPR3, AT1G79870; glyoxylate/succinic semialdehyde reductase: GLYR2 (AT1G17650), GLYR1 (AT3G25530).
Step 9: D-Glycerate => 3-Phospho-D-glycerate. ATP + D-Glycerate <=> ADP + 3-Phospho-D-glycerate (R01514, EC 2.7.1.31). Catalysed by D-glycerate 3-kinase: AT1G80380.
Step 10: From the product of step 7: Glycine => Ammonia. Glycine + Tetrahydrofolate + NAD+ <=> 5,10-Methylenetetrahydrofolate + Ammonia + CO2 + NADH + H+ (R01221, EC 1.4.1.27). Catalysed by glycine cleavage system P protein (glycine dehydrogenase): GLDP2 (AT2G26080), GLDP1 (AT4G33010); dihydrolipoyl dehydrogenase: mtLPD1 (AT1G48030), LPD1 (AT3G16950), mtLPD2 (AT3G17240), AT4G16155; glycine cleavage system T protein (aminomethyltransferase): AT1G11860; glycine cleavage system H protein: AT1G32470, AT2G35120, GDCH (AT2G35370).

Pentose phosphate pathway (Pentose phosphate cycle) (module M00004, complete in this genome)
Step 1: beta-D-Glucose 6-phosphate => D-Glucono-1,5-lactone 6-phosphate. beta-D-Glucose 6-phosphate + NADP+ <=> D-Glucono-1,5-lactone 6-phosphate + NADPH + H+ (R02736, EC 1.1.1.363, 1.1.1.49). Catalysed by glucose-6-phosphate 1-dehydrogenase: G6PD4 (AT1G09420), G6PD3 (AT1G24280), G6PD5 (AT3G27300), G6PD2 (AT5G13110), G6PD1 (AT5G35790), G6PD6 (AT5G40760). Alternatively: beta-D-Glucose 6-phosphate + NAD+ <=> D-Glucono-1,5-lactone 6-phosphate + NADH + H+ (R10907, EC 1.1.1.363). Catalysed by glucose-6-phosphate 1-dehydrogenase: G6PD4, G6PD3, G6PD5, G6PD2, G6PD1, G6PD6.
Step 2: D-Glucono-1,5-lactone 6-phosphate => 6-Phospho-D-gluconate. D-Glucono-1,5-lactone 6-phosphate + H2O <=> 6-Phospho-D-gluconate (R02035, EC 3.1.1.31). Catalysed by 6-phosphogluconolactonase: PGL1 (AT1G13700), PGL2 (AT3G49360), EMB2024 (AT5G24400), PGL4 (AT5G24410), PGL5 (AT5G24420).
Step 3: 6-Phospho-D-gluconate => D-Ribulose 5-phosphate. 6-Phospho-D-gluconate + NADP+ <=> D-Ribulose 5-phosphate + CO2 + NADPH + H+ (R01528, EC 1.1.1.44). Catalysed by 6-phosphogluconate dehydrogenase: AT1G64190, AT3G02360, AT5G41670. Alternatively: 6-Phospho-D-gluconate + NAD+ <=> D-Ribulose 5-phosphate + CO2 + NADH + H+ (R10221, EC 1.1.1.343). Catalysed by 6-phosphogluconate dehydrogenase: AT1G64190, AT3G02360, AT5G41670.
Step 4: D-Ribulose 5-phosphate <=> D-Xylulose 5-phosphate. Reaction R01529 (AT1G63290, AT3G01850, RPE), as in step 13 of module M00165.
Step 5: From the product of step 3: D-Ribulose 5-phosphate <=> D-Ribose 5-phosphate. Reaction R01056 (RSW10, RPI2, EMB3119, AT5G44520), as in step 12 of module M00165.
Step 6: D-Ribose 5-phosphate + D-Xylulose 5-phosphate <=> Sedoheptulose 7-phosphate + D-Glyceraldehyde 3-phosphate. Reaction R01641 (AT2G45290, AT3G60750), as in step 11 of module M00165.
Step 7: Sedoheptulose 7-phosphate + D-Glyceraldehyde 3-phosphate <=> D-Erythrose 4-phosphate + D-Fructose 6-phosphate. Reaction R08575 (AT1G12230, TRA2), as in step 9 of module M00165.
Step 8: D-Erythrose 4-phosphate + D-Xylulose 5-phosphate <=> D-Fructose 6-phosphate + D-Glyceraldehyde 3-phosphate. Reaction R01067 (AT2G45290, AT3G60750), as in step 7 of module M00165.
Step 9: D-Fructose 6-phosphate <=> alpha-D-Glucose 6-phosphate. alpha-D-Glucose 6-phosphate <=> D-Fructose 6-phosphate (R13199, EC 5.3.1.9). Catalysed by glucose-6-phosphate isomerase: PGI1 (AT4G24620), AT5G42740.
Step 10: alpha-D-Glucose 6-phosphate <=> beta-D-Glucose 6-phosphate (R02739, EC 5.3.1.9). Catalysed by glucose-6-phosphate isomerase: PGI1, AT5G42740.

Glycolysis (Embden-Meyerhof pathway), glucose => pyruvate (module M00001, complete in this genome)
Step 1: alpha-D-Glucose => alpha-D-Glucose 6-phosphate. ATP + alpha-D-Glucose <=> ADP + alpha-D-Glucose 6-phosphate (R01786, EC 2.7.1.1). Catalysed by hexokinase: HXK3 (AT1G47840), HKL1 (AT1G50460), HXK2 (AT2G19860), ATHXK4 (AT3G20040), HXK1 (AT4G29130), HKL3 (AT4G37840).
Step 2: alpha-D-Glucose 6-phosphate <=> D-Fructose 6-phosphate. Reaction R13199 (PGI1, AT5G42740), as in step 9 of module M00004.
Step 3: D-Fructose 6-phosphate => D-Fructose 1,6-bisphosphate. ATP + D-Fructose 6-phosphate <=> ADP + D-Fructose 1,6-bisphosphate (R00756, EC 2.7.1.11). Catalysed by 6-phosphofructokinase 1: PFK5 (AT2G22480), PFK3 (AT4G26270), PFK1 (AT4G29220), PFK6 (AT4G32840), PFK2 (AT5G47810), PFK7 (AT5G56630), PFK4 (AT5G61580).
Step 4: D-Fructose 1,6-bisphosphate <=> Glycerone phosphate + D-Glyceraldehyde 3-phosphate. Reaction R01068 (PDE345, FBA1, FBA6, FBA8, FBA7, FBA5, FBA2, FBA4), as in step 5 of module M00165.
Step 5: Glycerone phosphate <=> D-Glyceraldehyde 3-phosphate. Reaction R01015 (TIM, TPI), as in step 4 of module M00165.
Step 6: D-Glyceraldehyde 3-phosphate <=> 3-Phospho-D-glyceroyl phosphate. Reaction R01061 (GAPC2, GAPCP-2, GAPCP-1, GAPC1), as in step 3 of module M00165. Alternatively: Reaction R01063 (GAPA-2, GAPB, GAPA), as in step 3 of module M00165.
Step 7: 3-Phospho-D-glyceroyl phosphate <=> 3-Phospho-D-glycerate. Reaction R01512 (AT1G56190, PGK, PGK1), as in step 2 of module M00165.
Step 8: 3-Phospho-D-glycerate <=> 2-Phospho-D-glycerate. 2-Phospho-D-glycerate <=> 3-Phospho-D-glycerate (R01518, EC 5.4.2.11, 5.4.2.12). Catalysed by 2,3-bisphosphoglycerate-dependent phosphoglycerate mutase: AT1G22170, PGM (AT1G78050); 2,3-bisphosphoglycerate-independent phosphoglycerate mutase: iPGAM1 (AT1G09780), iPGAM2 (AT3G08590); 2,3-bisphosphoglycerate-dependent phosphoglycerate mutase: AT3G50520.
Step 9: 2-Phospho-D-glycerate <=> Phosphoenolpyruvate. 2-Phospho-D-glycerate <=> Phosphoenolpyruvate + H2O (R00658, EC 4.2.1.11). Catalysed by enolase 1/2/3: ENO1 (AT1G74030), ENOC (AT2G29560), LOS2 (AT2G36530).
Step 10: Phosphoenolpyruvate => Pyruvate. ATP + Pyruvate <=> ADP + Phosphoenolpyruvate (R00200, EC 2.7.1.40). Catalysed by pyruvate kinase: PKp3 (AT1G32440), AT2G36580, AT3G04050, PKP-ALPHA (AT3G22960), AT3G25960, AT3G49160, AT3G52990, AT3G55650, AT3G55810, AT4G26390, AT5G08570, PKP-BETA1 (AT5G52920), AT5G56350, AT5G63680.

Citrate cycle (TCA cycle, Krebs cycle) (module M00009, complete in this genome)
Step 1: Acetyl-CoA + Oxaloacetate <=> Citrate. Citrate + CoA <=> Acetyl-CoA + H2O + Oxaloacetate (R00351, EC 2.3.3.1). Catalysed by citrate synthase: CSY3 (AT2G42790), ATCS (AT2G44350), CSY1 (AT3G58740), CSY2 (AT3G58750), CSY5 (AT3G60100).
Step 2: Citrate => Isocitrate. Citrate <=> cis-Aconitate + H2O (R01325, EC 4.2.1.3). Catalysed by aconitate hydratase: ACO3 (AT2G05710), ACO2 (AT4G26970), ACO1 (AT4G35830). Then: Isocitrate <=> cis-Aconitate + H2O (R01900, EC 4.2.1.3). Catalysed by aconitate hydratase: ACO3, ACO2, ACO1. Alternatively: Citrate <=> Isocitrate (R01324, EC 4.2.1.3). Catalysed by aconitate hydratase: ACO3, ACO2, ACO1.
Step 3: Isocitrate => 2-Oxoglutarate. Isocitrate + NADP+ <=> Oxalosuccinate + NADPH + H+ (R01899, EC 1.1.1.42). Catalysed by isocitrate dehydrogenase: ICDH (AT1G54340), cICDH (AT1G65930), AT5G14590. Then: Oxalosuccinate <=> 2-Oxoglutarate + CO2 (R00268, EC 1.1.1.42). Catalysed by isocitrate dehydrogenase: ICDH, cICDH, AT5G14590. Alternatively: Isocitrate + NADP+ <=> 2-Oxoglutarate + CO2 + NADPH + H+ (R00267, EC 1.1.1.42). Catalysed by isocitrate dehydrogenase: ICDH, cICDH, AT5G14590. Alternatively: Isocitrate + NAD+ <=> 2-Oxoglutarate + CO2 + NADH + H+ (R00709, EC 1.1.1.41). Catalysed by isocitrate dehydrogenase (NAD+): IDH-IV (AT1G32480), IDH2 (AT2G17130), IDH-VI (AT3G09810), IDH1 (AT4G35260), IDH-III (AT4G35650), IDH-V (AT5G03290).
Step 4: 2-Oxoglutarate + Enzyme N6-(lipoyl)lysine => [Dihydrolipoyllysine-residue succinyltransferase] S-succinyldihydrolipoyllysine. 2-Oxoglutarate + Thiamin diphosphate <=> 3-Carboxy-1-hydroxypropyl-ThPP + CO2 (R00621, EC 1.2.4.2). Catalysed by 2-oxoglutarate dehydrogenase E1 component: AT3G55410, AT5G65750. Then: 3-Carboxy-1-hydroxypropyl-ThPP + Enzyme N6-(lipoyl)lysine <=> [Dihydrolipoyllysine-residue succinyltransferase] S-succinyldihydrolipoyllysine + Thiamin diphosphate (R03316, EC 1.2.4.2). Catalysed by 2-oxoglutarate dehydrogenase E1 component: AT3G55410, AT5G65750. Alternatively: 2-Oxoglutarate + Enzyme N6-(lipoyl)lysine <=> [Dihydrolipoyllysine-residue succinyltransferase] S-succinyldihydrolipoyllysine + CO2 (R01700, EC 1.2.4.2). Catalysed by 2-oxoglutarate dehydrogenase E1 component: AT3G55410, AT5G65750.
Step 5: [Dihydrolipoyllysine-residue succinyltransferase] S-succinyldihydrolipoyllysine => Succinyl-CoA + Enzyme N6-(dihydrolipoyl)lysine. Succinyl-CoA + Enzyme N6-(dihydrolipoyl)lysine <=> CoA + [Dihydrolipoyllysine-residue succinyltransferase] S-succinyldihydrolipoyllysine (R02570, EC 2.3.1.61). Catalysed by 2-oxoglutarate dehydrogenase E2 component (dihydrolipoamide succinyltransferase): AT4G26910, AT5G55070.
Step 6: Enzyme N6-(dihydrolipoyl)lysine => Enzyme N6-(lipoyl)lysine. Enzyme N6-(dihydrolipoyl)lysine + NAD+ <=> Enzyme N6-(lipoyl)lysine + NADH + H+ (R07618, EC 1.8.1.4). Catalysed by dihydrolipoyl dehydrogenase: mtLPD1, LPD1, mtLPD2, AT4G16155.
Step 7: Succinyl-CoA <=> Succinate. GTP + Succinate + CoA <=> GDP + Orthophosphate + Succinyl-CoA (R00432, EC 6.2.1.4). Catalysed by succinyl-CoA synthetase alpha subunit: AT5G08300, AT5G23250; succinyl-CoA synthetase beta subunit: AT2G20420. Alternatively: ITP + Succinate + CoA <=> IDP + Orthophosphate + Succinyl-CoA (R00727, EC 6.2.1.4). Catalysed by succinyl-CoA synthetase alpha subunit: AT5G08300, AT5G23250; succinyl-CoA synthetase beta subunit: AT2G20420.
Step 8: Succinate <=> Fumarate. Quinone + Succinate <=> Hydroquinone + Fumarate (R02164, EC 1.3.5.1). Catalysed by succinate dehydrogenase (ubiquinone) flavoprotein subunit: SDH1-2 (AT2G18450), SDH1-1 (AT5G66760); succinate dehydrogenase (ubiquinone) iron-sulfur subunit: SDH2-1 (AT3G27380), SDH2-2 (AT5G40650), SDH2-3 (AT5G65165); succinate dehydrogenase (ubiquinone) cytochrome b560 subunit: SDH3-2 (AT4G32210), SDH3-1 (AT5G09600); succinate dehydrogenase (ubiquinone) subunit 4: SDH4 (AT2G46505).
Step 9: Fumarate <=> (S)-Malate. (S)-Malate <=> Fumarate + H2O (R01082, EC 4.2.1.2). Catalysed by fumarate hydratase, class II: FUM1 (AT2G47510), FUM2 (AT5G50950).
Step 10: (S)-Malate <=> Oxaloacetate. (S)-Malate + NAD+ <=> Oxaloacetate + NADH + H+ (R00342, EC 1.1.1.37). Catalysed by malate dehydrogenase: c-NAD-MDH1 (AT1G04410), c-NAD-MDH2 (AT5G43330), c-NAD-MDH3 (AT5G56720); malate dehydrogenase: mMDH1 (AT1G53240), PMDH1 (AT2G22780), mMDH2 (AT3G15020), MDH (AT3G47520), PMDH2 (AT5G09660).

C4-dicarboxylic acid cycle, NAD - malic enzyme type (module M00171, complete in this genome)
Step 1: Phosphoenolpyruvate => Oxaloacetate. Orthophosphate + Oxaloacetate <=> H2O + Phosphoenolpyruvate + CO2 (R00345, EC 4.1.1.31). Catalysed by phosphoenolpyruvate carboxylase: PPC1 (AT1G53310), PPC4 (AT1G68750), PPC2 (AT2G42600), PPC3 (AT3G14940).
Step 2: Oxaloacetate <=> L-Aspartate. L-Aspartate + 2-Oxoglutarate <=> Oxaloacetate + L-Glutamate (R00355, EC 2.6.1.1). Catalysed by aspartate aminotransferase, cytoplasmic: ASP4 (AT1G62800), ASP3 (AT5G11520), ASP2 (AT5G19550); aspartate aminotransferase, mitochondrial: ASP1 (AT2G30970).
Step 3: L-Aspartate <=> Oxaloacetate. Reaction R00355 (ASP4, ASP3, ASP2, ASP1), as in step 2 of module M00171.
Step 4: Oxaloacetate <=> (S)-Malate. Reaction R00342 (c-NAD-MDH1, c-NAD-MDH2, c-NAD-MDH3, mMDH1, PMDH1, mMDH2, MDH, PMDH2), as in step 10 of module M00009.
Step 5: (S)-Malate <=> Pyruvate. (S)-Malate + NAD+ <=> Pyruvate + CO2 + NADH + H+ (R00214, EC 1.1.1.39). Catalysed by malate dehydrogenase (decarboxylating): NAD-ME1 (AT2G13560), NAD-ME2 (AT4G00570).
Step 6: Pyruvate <=> L-Alanine. L-Alanine + 2-Oxoglutarate <=> Pyruvate + L-Glutamate (R00258, EC 2.6.1.2). Catalysed by alanine transaminase: AlaAT1 (AT1G17290), ALAAT2 (AT1G72330); glutamate--glyoxylate aminotransferase: GGT1, AOAT2.
Step 7: L-Alanine <=> Pyruvate. Reaction R00258 (AlaAT1, ALAAT2, GGT1, AOAT2), as in step 6 of module M00171.
Step 8: Pyruvate => Phosphoenolpyruvate. ATP + Pyruvate + Orthophosphate <=> AMP + Phosphoenolpyruvate + Diphosphate (R00206, EC 2.7.9.1). Catalysed by pyruvate, orthophosphate dikinase: PPDK (AT4G15530).

Glyoxylate cycle (module M00012, complete in this genome)
Step 1: Acetyl-CoA + Oxaloacetate <=> Citrate. Reaction R00351 (CSY3, ATCS, CSY1, CSY2, CSY5), as in step 1 of module M00009.
Step 2: Citrate => cis-Aconitate. Reaction R01325 (ACO3, ACO2, ACO1), as in step 2 of module M00009.
Step 3: cis-Aconitate => Isocitrate. Reaction R01900 (ACO3, ACO2, ACO1), as in step 2 of module M00009.
Step 4: Isocitrate => Glyoxylate. Isocitrate <=> Succinate + Glyoxylate (R00479, EC 4.1.3.1). Catalysed by isocitrate/methylisocitrate lyase: ICL (AT3G21720).
Step 5: Acetyl-CoA + Glyoxylate <=> (S)-Malate. (S)-Malate + CoA <=> Acetyl-CoA + H2O + Glyoxylate (R00472, EC 2.3.3.9). Catalysed by malate synthase: MLS (AT5G03860).
Step 6: (S)-Malate <=> Oxaloacetate. Reaction R00342 (c-NAD-MDH1, c-NAD-MDH2, c-NAD-MDH3, mMDH1, PMDH1, mMDH2, MDH, PMDH2), as in step 10 of module M00009.

C4-dicarboxylic acid cycle, NADP - malic enzyme type (module M00172, complete in this genome)
Step 1: Phosphoenolpyruvate => Oxaloacetate. Reaction R00345 (PPC1, PPC4, PPC2, PPC3), as in step 1 of module M00171.
Step 2: Oxaloacetate <=> (S)-Malate. (S)-Malate + NADP+ <=> Oxaloacetate + NADPH + H+ (R00343, EC 1.1.1.82). Catalysed by malate dehydrogenase (NADP+): AT5G58330.
Step 3: (S)-Malate <=> Pyruvate + CO2. (S)-Malate + NADP+ <=> Pyruvate + CO2 + NADPH + H+ (R00216, EC 1.1.1.40). Catalysed by malate dehydrogenase (oxaloacetate-decarboxylating)(NADP+): NADP-ME4 (AT1G79750), NADP-ME1 (AT2G19900), NADP-ME2 (AT5G11670), NADP-ME3 (AT5G25880).
Step 4: Pyruvate => Phosphoenolpyruvate. Reaction R00206 (PPDK), as in step 8 of module M00171.

Glycine cleavage system (module M00621, complete in this genome)
Step 1: Glycine + Lipoylprotein <=> [Protein]-S8-aminomethyldihydrolipoyllysine + CO2 (R03425, EC 1.4.4.2). Catalysed by glycine cleavage system P protein (glycine dehydrogenase): GLDP2, GLDP1.
Step 2: [Protein]-S8-aminomethyldihydrolipoyllysine + Tetrahydrofolate <=> Dihydrolipoylprotein + 5,10-Methylenetetrahydrofolate + Ammonia (R04125, EC 2.1.2.10). Catalysed by glycine cleavage system T protein (aminomethyltransferase): AT1G11860.
Step 3: Dihydrolipoylprotein => Lipoylprotein. Dihydrolipoylprotein + NAD+ <=> Lipoylprotein + NADH + H+ (R03815, EC 1.8.1.4). Catalysed by dihydrolipoyl dehydrogenase: mtLPD1, LPD1, mtLPD2, AT4G16155.
Step 4: From the substrate of step 2: Glycine + Tetrahydrofolate => Ammonia + 5,10-Methylenetetrahydrofolate. Reaction R01221 (GLDP2, GLDP1, mtLPD1, LPD1, mtLPD2, AT4G16155, AT1G11860, AT1G32470, AT2G35120, GDCH), as in step 10 of module M00532.

Serine biosynthesis, glycerate-3P => serine (module M00020, complete in this genome)
Step 1: 3-Phospho-D-glycerate => 3-Phosphonooxypyruvate. 3-Phospho-D-glycerate + NAD+ <=> 3-Phosphonooxypyruvate + NADH + H+ (R01513, EC 1.1.1.95). Catalysed by D-3-phosphoglycerate dehydrogenase / 2-oxoglutarate reductase: PGDH (AT1G17745), AT3G19480, EDA9 (AT4G34200).
Step 2: 3-Phosphonooxypyruvate => O-Phospho-L-serine. O-Phospho-L-serine + 2-Oxoglutarate <=> 3-Phosphonooxypyruvate + L-Glutamate (R04173, EC 2.6.1.52). Catalysed by phosphoserine aminotransferase: AT2G17630, PSAT (AT4G35630).
Step 3: O-Phospho-L-serine => L-Serine. O-Phospho-L-serine + H2O <=> L-Serine + Orthophosphate (R00582, EC 3.1.3.3). Catalysed by phosphoserine phosphatase: PSP (AT1G18640).

Cysteine biosynthesis, serine => cysteine (module M00021, complete in this genome)
Step 1: L-Serine => O-Acetyl-L-serine. L-Serine + Acetyl-CoA <=> O-Acetyl-L-serine + CoA (R00586, EC 2.3.1.30). Catalysed by serine O-acetyltransferase: SERAT2;1 (AT1G55920), ATSERAT3;1 (AT2G17640), SERAT2;2 (AT3G13110), SERAT3;2 (AT4G35640), SERAT1;1 (AT5G56760).
Step 2: O-Acetyl-L-serine + Hydrogen sulfide => L-Cysteine. O-Acetyl-L-serine + Hydrogen sulfide <=> L-Cysteine + Acetate (R00897, EC 2.5.1.47). Catalysed by cysteine synthase: AT1G55880, OASB (AT2G43750), CYSD1 (AT3G04940), OASA2 (AT3G22460), OASC (AT3G59760), OASA1 (AT4G14880), CYSD2 (AT5G28020), DES1 (AT5G28030); L-3-cyanoalanine synthase/ cysteine synthase: CYSC1 (AT3G61440).

Malonate semialdehyde pathway, propanoyl-CoA => acetyl-CoA (module M00013, partly present)
Step 1: Propanoyl-CoA => Propenoyl-CoA. Propanoyl-CoA + Oxygen <=> Propenoyl-CoA + Hydrogen peroxide (R12356, EC 1.3.3.6). Catalysed by acyl-CoA oxidase: ACX3 (AT1G06290), ACX6 (AT1G06310), ACX5 (AT2G35690), AT3G06690, ACX4 (AT3G51840), ACX1 (AT4G16760), ACX2 (AT5G65110).
Step 2: Propenoyl-CoA => 3-Hydroxypropionyl-CoA. Reaction R03045. No gene is listed for this step.
Step 3: 3-Hydroxypropionyl-CoA => 3-Hydroxypropanoate. 3-Hydroxypropanoate + CoA <=> 3-Hydroxypropionyl-CoA + H2O (R03158, EC 3.1.2.4). Catalysed by 3-hydroxyisobutyryl-CoA hydrolase: AT1G06550, AT2G30650, AT2G30660, AT3G24360, AT3G60510, AT4G13360, AT4G31810, CHY1 (AT5G65940).
Step 4: 3-Hydroxypropanoate => 3-Oxopropanoate. 3-Hydroxypropanoate + NAD+ <=> 3-Oxopropanoate + NADH + H+ (R01608, EC 1.1.1.59). Catalysed by 3-hydroxyisobutyrate/3-hydroxypropionate dehydrogenase: AT4G20930.
Step 5: 3-Oxopropanoate => Acetyl-CoA. 3-Oxopropanoate + CoA + NAD+ <=> Acetyl-CoA + CO2 + NADH + H+ (R00705, EC 1.2.1.18, 1.2.1.27). Catalysed by malonate-semialdehyde dehydrogenase (acetylating) / methylmalonate-semialdehyde dehydrogenase: ALDH6B2 (AT2G14170). Alternatively: 3-Oxopropanoate + CoA + NADP+ <=> Acetyl-CoA + CO2 + NADPH + H+ (R00706, EC 1.2.1.18). Catalysed by malonate-semialdehyde dehydrogenase (acetylating) / methylmalonate-semialdehyde dehydrogenase: ALDH6B2.

Further reactions
- Acetyl-CoA => Malonyl-CoA. ATP + Acetyl-CoA + HCO3- <=> ADP + Orthophosphate + Malonyl-CoA (R00742, EC 6.4.1.2). Catalysed by acetyl-CoA carboxylase, biotin carboxylase subunit: CAC2 (AT5G35360); acetyl-CoA carboxylase carboxyl transferase subunit alpha: CAC3 (AT2G38040); acetyl-CoA carboxylase carboxyl transferase subunit beta: accD (ArthCp031); acetyl-CoA carboxylase biotin carboxyl carrier protein: BCCP2 (AT5G15530), CAC1 (AT5G16390).
- Succinate semialdehyde <=> 4-Hydroxybutanoic acid. 4-Hydroxybutanoic acid + NADP+ <=> Succinate semialdehyde + H+ + NADPH (R09281, EC 1.1.1.-). Catalysed by glyoxylate/succinic semialdehyde reductase: GLYR2, GLYR1.
- Acetoacetyl-CoA <=> Acetyl-CoA. 2 Acetyl-CoA <=> CoA + Acetoacetyl-CoA (R00238, EC 2.3.1.9). Catalysed by acetyl-CoA C-acetyltransferase: AACT1 (AT5G47720), ACAT2 (AT5G48230).
- Acetate => Acetyl-CoA. ATP + Acetate + CoA <=> AMP + Diphosphate + Acetyl-CoA (R00235, EC 6.2.1.1). Catalysed by acetyl-CoA synthetase: ACS (AT5G36880); acetate/butyrate---CoA ligase: AAE7 (AT3G16910).
- Formate + Tetrahydrofolate => 10-Formyltetrahydrofolate. Tetrahydrofolate + Formate + ATP <=> ADP + Orthophosphate + 10-Formyltetrahydrofolate (R00943, EC 6.3.4.3). Catalysed by formate--tetrahydrofolate ligase: THFS (AT1G50480).
- 10-Formyltetrahydrofolate => 5,10-Methenyltetrahydrofolate. 5,10-Methenyltetrahydrofolate + H2O <=> 10-Formyltetrahydrofolate + H+ (R01655, EC 3.5.4.9). Catalysed by methylenetetrahydrofolate dehydrogenase (NADP+) / methenyltetrahydrofolate cyclohydrolase: AT2G38660, AT3G12290, AT4G00600, EMB3127 (AT4G00620).
- 5,10-Methenyltetrahydrofolate => 5,10-Methylenetetrahydrofolate. 5,10-Methylenetetrahydrofolate + NADP+ <=> 5,10-Methenyltetrahydrofolate + NADPH (R01220, EC 1.5.1.5). Catalysed by methylenetetrahydrofolate dehydrogenase (NADP+) / methenyltetrahydrofolate cyclohydrolase: AT2G38660, AT3G12290, AT4G00600, EMB3127.
- 5,10-Methylenetetrahydrofolate => 5-Methyltetrahydrofolate. 5-Methyltetrahydrofolate + NAD+ <=> 5,10-Methylenetetrahydrofolate + NADH + H+ (R07168, EC 1.5.1.54). Catalysed by methylenetetrahydrofolate reductase (NADH): MTHFR2 (AT2G44160), MTHFR1 (AT3G59970).
- Oxaloacetate => Phosphoenolpyruvate. ATP + Oxaloacetate <=> ADP + Phosphoenolpyruvate + CO2 (R00341, EC 4.1.1.49). Catalysed by phosphoenolpyruvate carboxykinase (ATP): PCK1 (AT4G37870), PCK2 (AT5G65690).
- D-Ribose 5-phosphate <=> 5-Phospho-alpha-D-ribose 1-diphosphate. ATP + D-Ribose 5-phosphate <=> AMP + 5-Phospho-alpha-D-ribose 1-diphosphate (R01049, EC 2.7.6.1). Catalysed by ribose-phosphate pyrophosphokinase: PRS2 (AT1G32380), AT2G35390, AT2G44530.
- 2-Oxoglutarate <=> L-Glutamate. L-Glutamate + NADP+ + H2O <=> 2-Oxoglutarate + Ammonia + NADPH + H+ (R00248, EC 1.4.1.3). Catalysed by glutamate dehydrogenase (NAD(P)+): GDH3 (AT3G03910), GDH2 (AT5G07440), GDH1 (AT5G18170).
- Pyruvate => Acetyl-CoA. Pyruvate + CoA + NAD+ <=> Acetyl-CoA + CO2 + NADH + H+ (R00209, EC 1.2.1.104). Catalysed by pyruvate dehydrogenase E1 component subunit alpha: PDH-E1_ALPHA (AT1G01090), IAR4 (AT1G24180), E1_ALPHA (AT1G59900); pyruvate dehydrogenase E1 component subunit beta: PDH-E1_BETA (AT1G30120), AT2G34590, MAB1 (AT5G50850); dihydrolipoyl dehydrogenase: mtLPD1, LPD1, mtLPD2, AT4G16155; pyruvate dehydrogenase E2 component (dihydrolipoyllysine-residue acetyltransferase): EMB3003 (AT1G34430), AT1G54220, AT3G13930, LTA2 (AT3G25860), LTA3 (AT3G52200).
- Butanoyl-CoA => Crotonoyl-CoA. Butanoyl-CoA + FAD <=> FADH2 + Crotonoyl-CoA (R01175, EC 1.3.3.6). Catalysed by acyl-CoA oxidase: ACX3, ACX6, ACX5, AT3G06690, ACX4, ACX1, ACX2.
- (S)-3-Hydroxybutanoyl-CoA <=> Acetoacetyl-CoA. (S)-3-Hydroxybutanoyl-CoA + NADP+ <=> Acetoacetyl-CoA + NADPH + H+ (R01976, EC 1.1.1.157). Catalysed by 3-hydroxybutyryl-CoA dehydrogenase: AT3G15290.
- D-Glyceraldehyde 3-phosphate => 3-Phospho-D-glycerate. D-Glyceraldehyde 3-phosphate + NADP+ + H2O <=> 3-Phospho-D-glycerate + NADPH + H+ (R01058, EC 1.2.1.9). Catalysed by glyceraldehyde-3-phosphate dehydrogenase (NADP+): ALDH11A3 (AT2G24270).
- 2-Oxoglutarate => Succinyl-CoA. 2-Oxoglutarate + CoA + NAD+ <=> Succinyl-CoA + CO2 + NADH + H+ (R08549, EC 1.2.1.105). Catalysed by 2-oxoglutarate dehydrogenase E1 component: AT3G55410, AT5G65750; dihydrolipoyl dehydrogenase: mtLPD1, LPD1, mtLPD2, AT4G16155; 2-oxoglutarate dehydrogenase E2 component (dihydrolipoamide succinyltransferase): AT4G26910, AT5G55070.
- alpha-D-Glucose 6-phosphate <=> beta-D-Fructose 6-phosphate (R02740, EC 5.3.1.9). Catalysed by glucose-6-phosphate isomerase: PGI1, AT5G42740.
- L-Serine => Ammonia + Pyruvate. L-Serine <=> Pyruvate + Ammonia (R00220, EC 4.3.1.19). Catalysed by threonine dehydratase: OMR1 (AT3G10050).
- Formate => CO2. Formate + NAD+ <=> H+ + CO2 + NADH (R00519, EC 1.17.1.9). Catalysed by formate dehydrogenase: FDH (AT5G14780).
- D-Gluconic acid => 6-Phospho-D-gluconate. ATP + D-Gluconic acid <=> ADP + 6-Phospho-D-gluconate (R01737, EC 2.7.1.12). Catalysed by gluconokinase: AT2G16790.
- Formaldehyde => Formate. S-Formylglutathione + H2O <=> Formate + Glutathione (R00527, EC 3.1.2.12). Catalysed by S-formylglutathione hydrolase: SFGH (AT2G41530).
- Formaldehyde => Formate. S-(Hydroxymethyl)glutathione + NAD+ <=> S-Formylglutathione + NADH + H+ (R06983, EC 1.1.1.284). Catalysed by S-(hydroxymethyl)glutathione dehydrogenase / alcohol dehydrogenase: AT1G22430, AT1G22440, AT4G22110, AT5G42250, HOT5 (AT5G43940).
- Formamide => Formate + Ammonia. Formamide + H2O <=> Formate + Ammonia (R00524, EC 3.5.1.49). Catalysed by formamidase: AT4G37550, AT4G37560.

Modules complete in this genome
- Serine biosynthesis, glycerate-3P => serine (M00020)
- Cysteine biosynthesis, serine => cysteine (M00021)
- Citrate cycle, first carbon oxidation, oxaloacetate => 2-oxoglutarate (M00010)
- Citrate cycle, second carbon oxidation, 2-oxoglutarate => oxaloacetate (M00011)
- Glyoxylate cycle (M00012)
- Glycolysis, core module involving three-carbon compounds (M00002)
- Pentose phosphate pathway (Pentose phosphate cycle) (M00004)
- PRPP biosynthesis, ribose-5P => PRPP (M00005)
- Pentose phosphate pathway, oxidative phase, glucose-6P => ribulose-5P (M00006)
- Glycolysis (Embden-Meyerhof pathway), glucose => pyruvate (M00001)
- Pentose phosphate pathway, non-oxidative phase, fructose-6P => ribose-5P (M00007)
- Citrate cycle (TCA cycle, Krebs cycle) (M00009)
- C4-dicarboxylic acid cycle, phosphoenolpyruvate carboxykinase type (M00170)
- C4-dicarboxylic acid cycle, NAD - malic enzyme type (M00171)
- C4-dicarboxylic acid cycle, NADP - malic enzyme type (M00172)
- Glycine cleavage system (M00621)
- Photorespiration (M00532)
- CAM (Crassulacean acid metabolism), dark (M00168)
- Pyruvate oxidation, pyruvate => acetyl-CoA (M00307)
- Reductive pentose phosphate cycle (Calvin cycle) (M00165)
- CAM (Crassulacean acid metabolism), light (M00169)
